KBase model GCF_001700965.1: Fatty acid biosynthesis
Organism: Stenotrophomonas nitritireducens
21 reactions and 14 genes.
The model file names no subsystems; reactions are grouped by the subsystem or pathway that their identifiers have in BiGG, VMH, KEGG or MetaCyc, so a group may be only a fragment of its pathway.

1. biotin-carboxyl-carrier-protein:carbon-dioxide ligase (ADP-forming) (rxn06672_c0), EC 6.3.4.14
   ATP + H2CO3 + Holo-[carboxylase] ⇌ ADP + Phosphate + H+ + Carboxybiotin-carboxyl-carrier protein  (cytosol)
   Genes: BCV67_RS11015 and BCV67_RS12025 and BCV67_RS12030

2. [Acyl-carrier-protein] acetyltransferase (rxn05458_c0)
   CoA + H+ + hexadecanoyl-acp ⇌ Palmitoyl-CoA + ACP  (cytosol)
   Genes: BCV67_RS14985

3. Malonyl-CoA:[acyl-carrier-protein] S-malonyltransferase (rxn05465_c0), EC 2.3.1.39, 2.3.1.85, 2.3.1.86
   H+ + Malonyl-CoA + ACP ⇌ CoA + Malonyl-acyl-carrierprotein-  (cytosol)
   Genes: BCV67_RS14985

4. butyryl-[acyl-carrier protein]:malonyl-[acyl-carrier-protein] C-acyltransferase (decarboxylating) (rxn05346_c0), EC 2.3.1.179, 2.3.1.180, 2.3.1.41
   Butyryl-ACP + Malonyl-acyl-carrierprotein- → CO2 + 3-Oxohexanoyl-[acp] + ACP  (cytosol)
   Genes: (BCV67_RS14980 and BCV67_RS15000) or BCV67_RS12495

5. (3R)-3-Hydroxyhexanoyl-[acyl-carrier-protein]:NADP+ oxidoreductase (rxn05337_c0), EC 1.1.1.100, 2.3.1.85, 2.3.1.86
   NADP + D-3-Hydroxyhexanoyl-[acp] ⇌ NADPH + 3-Oxohexanoyl-[acp]  (cytosol)
   Genes: BCV67_RS08730 and BCV67_RS00390 and BCV67_RS14990 and BCV67_RS08775 and BCV67_RS13335

6. acetyl-CoA:[acyl-carrier-protein] S-acetyltransferase (rxn05349_c0), EC 2.3.1.179, 2.3.1.180, 2.3.1.38
   Acetyl-CoA + ACP ⇌ CoA + Acetyl-ACP  (cytosol)
   Genes: BCV67_RS14980 and BCV67_RS15000

7. Acyl-[acyl-carrier-protein]:malonyl-[acyl-carrier-protein] C-acyltransferase (decarboxylating) (rxn05347_c0), EC 2.3.1.179, 2.3.1.180, 2.3.1.41
   Malonyl-acyl-carrierprotein- + Acetyl-ACP → CO2 + Acetoacetyl-ACP + ACP  (cytosol)
   Genes: (BCV67_RS14980 and BCV67_RS15000) or BCV67_RS12495

8. (3R)-3-Hydroxybutanoyl-[acyl-carrier protein]:NADP+ oxidoreductase (rxn05339_c0), EC 1.1.1.100, 2.3.1.85, 2.3.1.86
   NADP + (R)-3-Hydroxybutanoyl-[acyl-carrier protein] ⇌ NADPH + Acetoacetyl-ACP  (cytosol)
   Genes: BCV67_RS08730 and BCV67_RS00390 and BCV67_RS14990 and BCV67_RS08775 and BCV67_RS13335

9. fatty-acyl-ACP synthase (n-C14:0ACP), mitochondrial (rxn09436_c0)
   H2O + 2 NADP + CO2 + Myristoyl-ACP + ACP → 2 NADPH + 2 H+ + Dodecanoyl-ACP + Malonyl-acyl-carrierprotein-  (cytosol)

10. dodecanoyl-[acyl-carrier-protein]:malonyl-[acyl-carrier-protein] C-acyltransferase (decarboxylating) (rxn05345_c0), EC 2.3.1.179, 2.3.1.180, 2.3.1.41
   Dodecanoyl-ACP + Malonyl-acyl-carrierprotein- → CO2 + 3-oxotetradecanoyl-acp + ACP  (cytosol)
   Genes: (BCV67_RS14980 and BCV67_RS15000) or BCV67_RS12495

11. (3R)-3-Hydroxytetradecanoyl-[acyl-carrier-protein]:NADP+ oxidoreductase (rxn05342_c0), EC 1.1.1.100, 2.3.1.85, 2.3.1.86
   NADP + HMA ⇌ NADPH + 3-oxotetradecanoyl-acp  (cytosol)
   Genes: BCV67_RS08730 and BCV67_RS00390 and BCV67_RS14990 and BCV67_RS08775 and BCV67_RS13335

12. hexanoyl-[acyl-carrier protein]:malonyl-[acyl-carrier-protein] C-acyltransferase (decarboxylating) (rxn05350_c0), EC 2.3.1.179, 2.3.1.180, 2.3.1.41
   H+ + Hexanoyl-ACP + Malonyl-acyl-carrierprotein- → CO2 + 3-oxooctanoyl-acp + ACP  (cytosol)
   Genes: (BCV67_RS14980 and BCV67_RS15000) or BCV67_RS12495

13. (3R)-3-Hydroxyoctanoyl-[acyl-carrier-protein]:NADP+ oxidoreductase (rxn05341_c0), EC 1.1.1.100, 2.3.1.85, 2.3.1.86
   NADP + (R)-3-Hydroxyoctanoyl-[acyl-carrier protein] ⇌ NADPH + H+ + 3-oxooctanoyl-acp  (cytosol)
   Genes: BCV67_RS08730 and BCV67_RS00390 and BCV67_RS14990 and BCV67_RS08775 and BCV67_RS13335

14. Decanoyl-[acyl-carrier protein]:malonyl-[acyl-carrier-protein] C-acyltransferase (decarboxylating) (rxn05348_c0), EC 2.3.1.179, 2.3.1.180, 2.3.1.41
   Decanoyl-ACP + Malonyl-acyl-carrierprotein- → CO2 + 3-oxododecanoyl-acp + ACP  (cytosol)
   Genes: (BCV67_RS14980 and BCV67_RS15000) or BCV67_RS12495

15. (3R)-3-Hydroxydodecanoyl-[acyl-carrier-protein]:NADP+ oxidoreductase (rxn05340_c0), EC 1.1.1.100, 2.3.1.85, 2.3.1.86
   NADP + D-3-Hydroxydodecanoyl-[acp] ⇌ NADPH + 3-oxododecanoyl-acp  (cytosol)
   Genes: BCV67_RS08730 and BCV67_RS00390 and BCV67_RS14990 and BCV67_RS08775 and BCV67_RS13335

16. Tetradecanoyl-[acyl-carrier protein]:malonyl-[acyl-carrier-protein] C-acyltransferase (decarboxylating) (rxn05344_c0), EC 2.3.1.179, 2.3.1.180, 2.3.1.41
   Myristoyl-ACP + Malonyl-acyl-carrierprotein- → CO2 + 3-oxohexadecanoyl-acp + ACP  (cytosol)
   Genes: (BCV67_RS14980 and BCV67_RS15000) or BCV67_RS12495

17. (3R)-3-Hydroxypalmitoyl-[acyl-carrier-protein]:NADP+ oxidoreductase (rxn05336_c0), EC 1.1.1.100, 2.3.1.85, 2.3.1.86
   NADP + R-3-hydroxypalmitoyl-acyl-carrierprotein- ⇌ NADPH + 3-oxohexadecanoyl-acp  (cytosol)
   Genes: BCV67_RS08730 and BCV67_RS00390 and BCV67_RS14990 and BCV67_RS08775 and BCV67_RS13335

18. Octanoyl-[acyl-carrier protein]:malonyl-[acyl-carrier-protein] C-acyltransferase (decarboxylating) (rxn05343_c0), EC 2.3.1.179, 2.3.1.180, 2.3.1.41
   Octanoyl-ACP + Malonyl-acyl-carrierprotein- → CO2 + 3-oxodecanoyl-acp + ACP  (cytosol)
   Genes: (BCV67_RS14980 and BCV67_RS15000) or BCV67_RS12495

19. (3R)-3-Hydroxydecanoyl-[acyl-carrier-protein]:NADP+ oxidoreductase (rxn05338_c0), EC 1.1.1.100, 2.3.1.85, 2.3.1.86
   NADP + (R)-3-Hydroxydecanoyl-[acyl-carrier protein] ⇌ NADPH + H+ + 3-oxodecanoyl-acp  (cytosol)
   Genes: BCV67_RS08730 and BCV67_RS00390 and BCV67_RS14990 and BCV67_RS08775 and BCV67_RS13335

20. fatty-acid--CoA ligase (hexadecenoate), peroxisomal (rxn09450_c0)
   ATP + CoA + hexadecenoate → PPi + AMP + Hexadecenoyl-CoA  (cytosol)
   Genes: BCV67_RS18080 and BCV67_RS01215

21. Palmitate:CoA ligase (AMP-forming) (rxn00947_c0), EC 6.2.1.3
   ATP + CoA + Palmitate → PPi + AMP + H+ + Palmitoyl-CoA  (cytosol)
   Genes: BCV67_RS18080 and BCV67_RS01215

Genes: BCV67_RS14980, BCV67_RS15000, BCV67_RS12495, BCV67_RS11015, BCV67_RS12025, BCV67_RS12030, BCV67_RS14985, BCV67_RS08730, BCV67_RS00390, BCV67_RS14990, BCV67_RS08775, BCV67_RS13335, BCV67_RS18080, BCV67_RS01215